# Pyrimidine metabolism - Acinetobacter sp. 2019-01-05
KEGG pathway aczq00240
Organism: Acinetobacter sp. 2019-01-05 (Prokaryotes > Bacteria > other Gammaproteobacteria > Acinetobacter)
Derived from the reference map by orthology, which does not show that the pathway is active here.
Only part of this genome's gene assignments is listed here.
Class: Metabolism > Nucleotide metabolism

[Pyrimidine deoxyribonucleotide biosynthesis, UDP => dTTP (module M00938, complete in this genome)]
1. UDP => dUDP. Reaction R02018.
2. dUDP <=> dUTP. ATP + dUDP <=> ADP + dUTP (R02331, EC 2.7.4.6). Catalysed by nucleoside-diphosphate kinase: ndk (SC192_15885).
3. dUTP => dUMP. dUTP + H2O <=> dUMP + Diphosphate (R02100, EC 3.6.1.23). Catalysed by dUTP diphosphatase: dut (SC192_14120).
4. dUMP => dTMP. Reaction R02101 or R06613.
5. dTMP => dTDP. ATP + dTMP <=> ADP + dTDP (R02094, EC 2.7.4.9). Catalysed by dTMP kinase: tmk (SC192_04865).
6. dTDP <=> dTTP. ATP + dTDP <=> ADP + dTTP (R02093, EC 2.7.4.6). Catalysed by nucleoside-diphosphate kinase: ndk.

[Pyrimidine ribonucleotide biosynthesis, UMP => UDP/UTP,CDP/CTP (module M00052, partly present)]
1. UMP <=> UDP. ATP + UMP <=> ADP + UDP (R00158, EC 2.7.4.22). Catalysed by uridylate kinase: pyrH (SC192_10970).
2. UDP <=> UTP. ATP + UDP <=> ADP + UTP (R00156, EC 2.7.4.6). Catalysed by nucleoside-diphosphate kinase: ndk.
3. UTP => CTP. Reaction R00571 or R00573.
4. CTP <=> CDP. ATP + CDP <=> ADP + CTP (R00570, EC 2.7.4.6). Catalysed by nucleoside-diphosphate kinase: ndk.

[Further reactions]
- L-Glutamine => Carbamoyl phosphate. 2 ATP + L-Glutamine + HCO3- + H2O <=> 2 ADP + Orthophosphate + L-Glutamate + Carbamoyl phosphate (R00575, EC 6.3.5.5). Catalysed by carbamoyl-phosphate synthase large subunit: carB (SC192_03960); carbamoyl-phosphate synthase small subunit: carA (SC192_03965).
- Orotate + 5-Phospho-alpha-D-ribose 1-diphosphate <=> Orotidine 5'-phosphate. Orotidine 5'-phosphate + Diphosphate <=> Orotate + 5-Phospho-alpha-D-ribose 1-diphosphate (R01870, EC 2.4.2.10). Catalysed by orotate phosphoribosyltransferase: pyrE (SC192_00725).
- Orotidine 5'-phosphate => UMP. Orotidine 5'-phosphate <=> UMP + CO2 (R00965, EC 4.1.1.23). Catalysed by orotidine-5'-phosphate decarboxylase: pyrF (SC192_08525).
- Uracil => UMP. UMP + Diphosphate <=> Uracil + 5-Phospho-alpha-D-ribose 1-diphosphate (R00966, EC 2.4.2.9). Catalysed by uracil phosphoribosyltransferase: upp (SC192_14720).
- UMP => Uridine. UMP + H2O <=> Uridine + Orthophosphate (R00963, EC 3.1.3.5). Catalysed by 5'/3'-nucleotidase: surE (SC192_05385).
- dUMP => dUDP. ATP + dUMP <=> ADP + dUDP (R02098, EC 2.7.4.9). Catalysed by dTMP kinase: tmk.
- dUMP => Deoxyuridine. dUMP + H2O <=> Deoxyuridine + Orthophosphate (R02102, EC 3.1.3.5). Catalysed by 5'/3'-nucleotidase: surE.
- dTMP => Thymidine. dTMP + H2O <=> Thymidine + Orthophosphate (R01569, EC 3.1.3.5). Catalysed by 5'/3'-nucleotidase: surE.
- dTTP => dTMP. dTTP + H2O <=> dTMP + Diphosphate (R11323, EC 3.6.1.9, 3.6.1.-). Catalysed by nucleoside triphosphate diphosphatase: mazG (SC192_15460); nucleoside triphosphate pyrophosphatase: SC192_03500.
- UTP => UMP. UTP + H2O <=> UMP + Diphosphate (R00662, EC 3.6.1.9, 3.6.1.-). Catalysed by nucleoside triphosphate diphosphatase: mazG; nucleoside triphosphate pyrophosphatase: SC192_03500.
- CTP => CMP. CTP + H2O <=> CMP + Diphosphate (R00515, EC 3.6.1.9, 3.6.1.-). Catalysed by nucleoside triphosphate diphosphatase: mazG; nucleoside triphosphate pyrophosphatase: SC192_03500.
- CMP => Cytidine. CMP + H2O <=> Cytidine + Orthophosphate (R00511, EC 3.1.3.5). Catalysed by 5'/3'-nucleotidase: surE.
- CMP <=> CDP. ATP + CMP <=> ADP + CDP (R00512, EC 2.7.4.25). Catalysed by CMP/dCMP kinase: cmk (SC192_08505).
- dCDP <=> dCTP. ATP + dCDP <=> ADP + dCTP (R02326, EC 2.7.4.6). Catalysed by nucleoside-diphosphate kinase: ndk.
- dCMP => Deoxycytidine. dCMP + H2O <=> Deoxycytidine + Orthophosphate (R01664, EC 3.1.3.5). Catalysed by 5'/3'-nucleotidase: surE.
- dCMP <=> dCDP. ATP + dCMP <=> ADP + dCDP (R01665, EC 2.7.4.25). Catalysed by CMP/dCMP kinase: cmk.
- 2'-Deoxy-5-hydroxymethylcytidine-5'-diphosphate => 2'-Deoxy-5-hydroxymethylcytidine-5'-triphosphate. 2'-Deoxy-5-hydroxymethylcytidine-5'-diphosphate + ATP <=> 2'-Deoxy-5-hydroxymethylcytidine-5'-triphosphate + ADP (R00139, EC 2.7.4.6). Catalysed by nucleoside-diphosphate kinase: ndk.
- dCTP => dUTP. dCTP + H2O <=> dUTP + Ammonia (R02325, EC 3.5.4.13). Catalysed by dCTP deaminase: dcd (SC192_14615).
- 3'-UMP => Uridine. 3'-UMP + H2O <=> Uridine + Orthophosphate (R01877, EC 3.1.3.6). Catalysed by 5'/3'-nucleotidase: surE.
- 3'-CMP => Cytidine. 3'-CMP + H2O <=> Cytidine + Orthophosphate (R02370, EC 3.1.3.6). Catalysed by 5'/3'-nucleotidase: surE.

[Modules complete in this genome]
- Pyrimidine deoxyribonucleotide biosynthesis, UDP => dTTP (M00938)
